Entner-Doudoroff pathway III (semi-phosphorylative) in an organism or community that the file does not name
Subsystem of bsubtilis (hollowjellyfish0405/GEM-Analysis-gapseq-AlphaGEM-Zebrafish), a genome-scale metabolic model of an organism or community that the file does not name. It holds 22 reactions and 7 genes.

1. 2-phospho-D-glycerate hydro-lyase (phosphoenolpyruvate-forming), EC 4.2.1.11
   2-Phospho-D-glycerate <=> H2O + Phosphoenolpyruvate  (cytosol)
   Genes: sp_P37869_P37869

2. ATP:pyruvate 2-O-phosphotransferase, EC 2.7.1.40
   H+ + ADP + Phosphoenolpyruvate => Pyruvate + ATP  (cytosol)
   Genes: sp_P80885_P80885

3. 2-dehydro-3-deoxy-D-galactonate-6-phosphate D-glyceraldehyde-3-phosphate-lyase (pyruvate-forming), EC 4.1.2.55, 4.1.2.14
   2-Dehydro-3-deoxy-D-galactonate 6-phosphate <=> Pyruvate + Glyceraldehyde3-phosphate  (cytosol)
   Genes: sp_P50846_P50846

4. 2-dehydro-3-deoxy-D-gluconate-6-phosphate D-glyceraldehyde-3-phosphate-lyase, EC 4.1.2.55, 4.1.2.14
   2-Keto-3-deoxy-6-phosphogluconate <=> Pyruvate + Glyceraldehyde3-phosphate  (cytosol)
   Genes: sp_P50846_P50846

5. D-4-Hydroxy-2-oxoglutarate glyoxylate-lyase, EC 4.1.2.55, 4.1.2.14
   (2R)-2-hydroxy-4-oxopentanedioate <=> Pyruvate + Glyoxalate  (cytosol)
   Genes: sp_Q9KWU4_Q9KWU4 or sp_P50846_P50846

6. GTP:pyruvate 2-O-phosphotransferase, EC 2.7.1.40
   H+ + Phosphoenolpyruvate + GDP => Pyruvate + GTP  (cytosol)
   Genes: sp_P80885_P80885

7. CTP:pyruvate 2-O-phosphotransferase, EC 2.7.1.40
   H+ + Phosphoenolpyruvate + CDP => Pyruvate + CTP  (cytosol)
   Genes: sp_P80885_P80885

8. UTP:pyruvate 2-O-phosphotransferase, EC 2.7.1.40
   H+ + UDP + Phosphoenolpyruvate => Pyruvate + UTP  (cytosol)
   Genes: sp_P80885_P80885

9. ITP:pyruvate 2-O-phosphotransferase, EC 2.7.1.40
   H+ + Phosphoenolpyruvate + IDP => Pyruvate + ITP  (cytosol)
   Genes: sp_P80885_P80885

10. dATP:pyruvate 2-O-phosphotransferase, EC 2.7.1.40
   H+ + Phosphoenolpyruvate + dADP => Pyruvate + dATP  (cytosol)
   Genes: sp_P80885_P80885

11. dGTP:pyruvate 2-O-phosphotransferase, EC 2.7.1.40
   H+ + Phosphoenolpyruvate + dGDP => Pyruvate + dGTP  (cytosol)
   Genes: sp_P80885_P80885

12. NTP:pyruvate O2-phosphotransferase, EC 2.7.1.40
   H+ + Phosphoenolpyruvate + NDP => Pyruvate + NTP  (cytosol)
   Genes: sp_P80885_P80885

13. 2-Phospho-D-glycerate 2,3-phosphomutase, EC 5.4.2.12
   2-Phospho-D-glycerate <=> 3-Phosphoglycerate  (cytosol)
   Genes: sp_P39773_P39773

14. D-Glucono-1,5-lactone lactonohydrolase, EC 3.1.1.17
   H2O + Gluconolactone => H+ + GLCN  (cytosol)

15. D-gluconate hydro-lyase (2-dehydro-3-deoxy-D-gluconate-forming), EC 4.2.1.140, 4.2.1.39
   GLCN => H2O + 2-keto-3-deoxygluconate  (cytosol)
   Genes: sp_P51785_P51785

16. ATP:2-dehydro-3-deoxy-D-gluconate 6-phosphotransferase, EC 2.7.1.178, 2.7.1.45
   ATP + 2-keto-3-deoxygluconate => H+ + ADP + 2-Keto-3-deoxy-6-phosphogluconate  (cytosol)
   Genes: sp_P50845_P50845

17. ATP:2-dehydro-3-deoxy-D-gluconate 6-phosphotransferase, EC 2.7.1.178, 2.7.1.45
   ATP + 2-keto-3-deoxygluconate => H+ + ADP + 2-Dehydro-3-deoxy-D-galactonate 6-phosphate  (cytosol)
   Genes: sp_P50845_P50845

18. L-Arabinono-1,5-lactone lactonohydrolase, EC 3.1.1.17
   H2O + L-Arabinono-1,5-lactone => H+ + L-Arabinonate  (cytosol)

19. L-Gulono-1,4-lactone lactonohydrolase, EC 3.1.1.17
   H2O + L-Gulonolactone <=> H+ + Gulonate  (cytosol)

20. epsilon-Caprolactone lactonohydrolase, EC 3.1.1.17
   H2O + 2-Oxepanone => H+ + 6-Hydroxyhexanoate  (cytosol)

21. 3-Phospho-D-erythronate hydro-lyase, EC 4.2.1.11
   3-Phospho-D-erythronate <=> H2O + Phosphoenol-4-deoxy-3-tetrulosonate  (cytosol)
   Genes: sp_P37869_P37869

22. L-Dehydroascorbate lactonohydrolase, EC 3.1.1.17
   H2O + Dehydroascorbate => 2,3-Dioxo-L-gulonate  (cytosol)

Genes: sp_P80885_P80885, sp_P37869_P37869, sp_P50846_P50846, sp_P39773_P39773, sp_P51785_P51785, sp_P50845_P50845, sp_Q9KWU4_Q9KWU4